A KEGG organism pathway
Organism: Idiomarina sp. PL1-037 (Prokaryotes > Bacteria > other Gammaproteobacteria > Idiomarina)
Derived from the reference map by orthology, which does not show that the pathway is active here.

Reactions
D-Glucose 1-phosphate => UDP-glucose. UTP + D-Glucose 1-phosphate <=> Diphosphate + UDP-glucose (R00289, EC 2.7.7.9). Catalysed by UTP--glucose-1-phosphate uridylyltransferase: galU (U0358_04410).
D-Glucose 1-phosphate <=> D-Glucose 6-phosphate (R08639, EC 5.4.2.2). Catalysed by phosphoglucomutase: pgm (U0358_07810).
D-Glucose 6-phosphate <=> D-Fructose 6-phosphate (R00771, EC 5.3.1.9). Catalysed by glucose-6-phosphate isomerase: pgi (U0358_03145).
alpha,alpha-Trehalose => alpha,alpha'-Trehalose 6-phosphate. alpha,alpha-Trehalose + Protein N(pi)-phospho-L-histidine <=> alpha,alpha'-Trehalose 6-phosphate + Protein histidine (R02780, EC 2.7.1.201). Catalysed by sugar PTS system EIIA component: U0358_07720.
Maltose => Maltose 6'-phosphate. Protein N(pi)-phospho-L-histidine + Maltose <=> Protein histidine + Maltose 6'-phosphate (R04111, EC 2.7.1.208). Catalysed by sugar PTS system EIIA component: U0358_07720.

This pathway is Starch and sucrose metabolism - Idiomarina sp. PL1-037.
KEGG pathway idp00500
Class: Metabolism > Carbohydrate metabolism
